Sulfur relay system - Gordonia sp. 135
KEGG pathway god04122
Organism: Gordonia sp. 135 (Prokaryotes > Bacteria > Actinomycetota > Gordonia)
Derived from the reference map by orthology, which does not show that the pathway is active here.
Only part of this genome's gene assignments is listed here.
Class: Genetic Information Processing > Folding, sorting and degradation

Ubiquitin and ubiquitin-like proteins (Ubls) are signalling messengers that control many cellular functions, such as cell proliferation, apoptosis, and DNA repair. It is suggested that Ub-protein modification evolved from prokaryotic sulfurtransfer systems. Molybdenum cofactor (Moco) and thiamin are sulfur-containing cofactors whose biosynthesis includes a key sulfur transfer step that uses unique sulfur carrier proteins, MoaD and ThiS. Ubiquitin, MoaD, and ThiS are all structurally related proteins whose C-termini are activated through adenylation by homologous E1-like enzymes. s2T biosynthesis may share similar chemistry with Moco and thiamin synthesis. In Saccharomyces cerevisiae, Urm1 and Uba4 function as part of a ubl protein conjugation system, though they have sequence homology to bacterial sulfur-transfer enzymes and the ability to function in sulfur transfer.

Interactions and regulation (reference wiring, genes placed by orthology)
- Key: -> activation, -| inhibition, => induced expression, =| repressed expression, --- binding, -+- dissociation, ..> indirect effect, -/- lost interaction, ... state change.
- GKZ92_15860 [iscS] -> GKZ92_08595 [TST] group (GKZ92_08595 [TST], GKZ92_12835 [TST], GKZ92_18705 [TST], GKZ92_20545 [TST])
- GKZ92_05685 [moaD] --- moeZ
- GKZ92_05685 [moaD] -> GKZ92_05665 [MOCS2B]
- GKZ92_15860 [iscS] -> moeZ

Genes
- mnmA (GKZ92_15855): tRNA 2-thiouridine(34) synthase MnmA [K00566; EC 2.8.1.13]
- GKZ92_08595: sulfurtransferase [K01011; EC 2.8.1.1, 2.8.1.2]
- GKZ92_12835: sulfurtransferase [K01011; EC 2.8.1.1, 2.8.1.2]
- GKZ92_18705: sulfurtransferase [K01011; EC 2.8.1.1, 2.8.1.2]
- GKZ92_20545: sulfurtransferase [K01011; EC 2.8.1.1, 2.8.1.2]
- thiS (GKZ92_20840): sulfur carrier protein [K03154]
- GKZ92_05665: molybdenum cofactor biosynthesis protein MoaE [K03635; EC 2.8.1.12]
- GKZ92_05685: MoaD/ThiS family protein [K03636]
- moaC (GKZ92_05655): cyclic pyranopterin monophosphate synthase MoaC [K03637; EC 4.6.1.17]
- moaA (GKZ92_05690): GTP 3',8-cyclase MoaA [K03639; EC 4.1.99.22]
- GKZ92_15860: aminotransferase class V-fold PLP-dependent enzyme [K04487; EC 2.8.1.7]
- GKZ92_09180: peptidase [K21140; EC 3.13.1.6]
- moeZ (GKZ92_17175): adenylyltransferase/sulfurtransferase MoeZ [K21147; EC 2.7.7.80, 2.7.7.-, 2.8.1.11, 2.8.1.-]
- GKZ92_09190: cysteine synthase [K21148; EC 2.5.1.113]
